Glyoxylate and dicarboxylate metabolism - Pseudomonas aeruginosa PAO1-VE2
KEGG pathway paei00630
Organism: Pseudomonas aeruginosa PAO1-VE2 (Prokaryotes > Bacteria > other Gammaproteobacteria > Pseudomonas)
The steps and any description are KEGG's general ones. This genome's genes are matched to them by orthology.
Class: Metabolism > Carbohydrate metabolism

[Glyoxylate cycle (module M00012, partly present)]
1) Acetyl-CoA + Oxaloacetate <=> Citrate. Citrate + CoA <=> Acetyl-CoA + H2O + Oxaloacetate (R00351, EC 2.3.3.1, 2.3.3.5). Catalysed by citrate synthase: gltA (N296_1625); 2-methylcitrate synthase: N296_822.
2) Citrate <=> cis-Aconitate. Citrate <=> cis-Aconitate + H2O (R01325, EC 4.2.1.3). Catalysed by aconitate hydratase 2 / 2-methylisocitrate dehydratase: acnB (N296_1835); aconitate hydratase A / 2-methylisocitrate dehydratase: acnA (N296_1606).
3) cis-Aconitate <=> Isocitrate. Isocitrate <=> cis-Aconitate + H2O (R01900, EC 4.2.1.3). Catalysed by aconitate hydratase 2 / 2-methylisocitrate dehydratase: acnB; aconitate hydratase A / 2-methylisocitrate dehydratase: acnA.
4) Isocitrate => Glyoxylate. Isocitrate <=> Succinate + Glyoxylate (R00479, EC 4.1.3.1). Catalysed by isocitrate/methylisocitrate lyase: N296_2714.
5) Acetyl-CoA + Glyoxylate <=> (S)-Malate. (S)-Malate + CoA <=> Acetyl-CoA + H2O + Glyoxylate (R00472, EC 2.3.3.9). Catalysed by malate synthase: glcB (N296_494).
6) (S)-Malate <=> Oxaloacetate. Reaction R00342. No gene is listed for this step.

[Further reactions]
* Acetyl-CoA => Acetoacetyl-CoA. 2 Acetyl-CoA <=> CoA + Acetoacetyl-CoA (R00238, EC 2.3.1.9). Catalysed by acetyl-CoA C-acetyltransferase: N296_1784, N296_2064, N296_2626, N296_4054, N296_4951.
* (R)-3-Hydroxybutanoyl-CoA => Crotonoyl-CoA. (R)-3-Hydroxybutanoyl-CoA <=> Crotonoyl-CoA + H2O (R03027, EC 4.2.1.55). Catalysed by 3-hydroxybutyryl-CoA dehydratase: N296_3418.
* 2-Phosphoglycolate => Glycolate. 2-Phosphoglycolate + H2O <=> Glycolate + Orthophosphate (R01334, EC 3.1.3.18). Catalysed by phosphoglycolate phosphatase: N296_3079, gph (N296_623), N296_71.
* Glycolate + Oxygen <=> Glyoxylate + Hydrogen peroxide (R00475, EC 1.1.3.15). Catalysed by glycolate dehydrogenase FAD-linked subunit: glcD (N296_5535); glycolate dehydrogenase FAD-binding subunit: N296_5534; glycolate dehydrogenase iron-sulfur subunit: N296_5533.
* Hydrogen peroxide => Oxygen. 2 Hydrogen peroxide <=> Oxygen + 2 H2O (R00009, EC 1.11.1.6). Catalysed by catalase: catB (N296_2216), katA (N296_4368), katB (N296_4765).
* Glyoxylate + L-Glutamate => 2-Oxoglutarate + Glycine. Glycine + 2-Oxoglutarate <=> Glyoxylate + L-Glutamate (R00372, EC 2.6.1.-). Catalysed by 2-aminoadipate transaminase: N296_1700.
* Glyoxylate => Glycine. L-Alanine + Glyoxylate <=> Pyruvate + Glycine (R00369, EC 2.6.1.-). Catalysed by 2-aminoadipate transaminase: N296_1700.
* Glycine => L-Serine. 5,10-Methylenetetrahydrofolate + Glycine + H2O <=> Tetrahydrofolate + L-Serine (R00945, EC 2.1.2.1). Catalysed by glycine hydroxymethyltransferase: N296_2517, glyA2 (N296_4754), N296_5601.
* Hydroxypyruvate => D-Glycerate. D-Glycerate + NAD+ <=> Hydroxypyruvate + NADH + H+ (R01388, EC 1.1.1.29, 1.1.1.81). Catalysed by glycerate dehydrogenase: N296_4779; glyoxylate/hydroxypyruvate/2-ketogluconate reductase: N296_4025.
* Hydroxypyruvate => D-Glycerate. D-Glycerate + NADP+ <=> Hydroxypyruvate + NADPH + H+ (R01392, EC 1.1.1.79, 1.1.1.81). Catalysed by glyoxylate/hydroxypyruvate/2-ketogluconate reductase: N296_4025.
* Glycine => Ammonia. Glycine + Tetrahydrofolate + NAD+ <=> 5,10-Methylenetetrahydrofolate + Ammonia + CO2 + NADH + H+ (R01221, EC 1.4.1.27). Catalysed by glycine cleavage system P protein (glycine dehydrogenase): gcvP (N296_2518), gcvP (N296_5391); dihydrolipoyl dehydrogenase: lpdA (N296_1632), lpdA (N296_2323), lpdA (N296_4998); glycine cleavage system T protein (aminomethyltransferase): gcvT (N296_2515), gcvT (N296_5393); glycine cleavage system H protein: gcvH (N296_2519), N296_4962, gcvH (N296_5392).
* Glyoxylate => 2-Hydroxy-3-oxopropanoate. 2 Glyoxylate <=> 2-Hydroxy-3-oxopropanoate + CO2 (R00013, EC 4.1.1.47). Catalysed by tartronate-semialdehyde synthase: gcl (N296_1544).
* Formate <=> CO2. Formate + NAD+ <=> H+ + CO2 + NADH (R00519, EC 1.17.1.9). Catalysed by formate dehydrogenase major subunit: N296_4979, N296_4980; formate dehydrogenase iron-sulfur subunit: fdxH (N296_4978); formate dehydrogenase subunit gamma: N296_4977.
* Glycolate <=> Glyoxylate. Glycolate + NADP+ <=> Glyoxylate + NADPH + H+ (R00465, EC 1.1.1.79). Catalysed by glyoxylate/hydroxypyruvate/2-ketogluconate reductase: N296_4025.
* Glycolate => Glyoxylate. Glycolate + Acceptor <=> Glyoxylate + Reduced acceptor (R00476, EC 1.1.99.14). Catalysed by glycolate dehydrogenase FAD-linked subunit: glcD; glycolate dehydrogenase FAD-binding subunit: N296_5534; glycolate dehydrogenase iron-sulfur subunit: N296_5533.
* Glycolate <=> Glyoxylate. Glycolate + NAD+ <=> Glyoxylate + NADH + H+ (R00717, EC 1.1.1.29). Catalysed by glycerate dehydrogenase: N296_4779.
* L-Glutamate => L-Glutamine. ATP + L-Glutamate + Ammonia <=> ADP + Orthophosphate + L-Glutamine (R00253, EC 6.3.1.2). Catalysed by glutamine synthetase: N296_1610, N296_2104, N296_302, N296_304, N296_3475, glnA (N296_5292), N296_5695, N296_5709.
* Hydroxypyruvate <=> 2-Hydroxy-3-oxopropanoate (R01394, EC 5.3.1.22). Catalysed by hydroxypyruvate isomerase: hyi (N296_1543).
* D-Glycerate <=> 2-Hydroxy-3-oxopropanoate. D-Glycerate + NAD+ <=> 2-Hydroxy-3-oxopropanoate + NADH + H+ (R01745, EC 1.1.1.60). Catalysed by 2-hydroxy-3-oxopropionate reductase: N296_1542.
* D-Glycerate <=> 2-Hydroxy-3-oxopropanoate. D-Glycerate + NADP+ <=> 2-Hydroxy-3-oxopropanoate + NADPH + H+ (R01747, EC 1.1.1.60). Catalysed by 2-hydroxy-3-oxopropionate reductase: N296_1542.
* D-Glycerate => 2-Phospho-D-glycerate. D-Glycerate + ATP <=> 2-Phospho-D-glycerate + ADP (R08572, EC 2.7.1.165). Catalysed by glycerate 2-kinase: N296_1089; glycerate 2-kinase: N296_1541.
* Acetate => Acetyl-CoA. ATP + Acetate + CoA <=> AMP + Diphosphate + Acetyl-CoA (R00235, EC 6.2.1.1). Catalysed by acetyl-CoA synthetase: N296_2628, acs (N296_4897), acs (N296_915).
* 4-Hydroxy-2-oxoglutarate <=> Pyruvate + Glyoxylate (R00470, EC 4.1.3.42). Catalysed by 2-dehydro-3-deoxyphosphogluconate aldolase / (4S)-4-hydroxy-2-oxoglutarate aldolase: eda (N296_3240), eda (N296_3292).
* N-Formylderivatives => Formate. N-Formyl-L-glutamate + H2O <=> Formate + L-Glutamate (R00525, EC 3.5.1.68). Catalysed by N-formylglutamate deformylase: hutG (N296_5264).
* N-Formylderivatives => Formate. 10-Formyltetrahydrofolate + H2O <=> Formate + Tetrahydrofolate (R00944, EC 3.5.1.10). Catalysed by formyltetrahydrofolate deformylase: purU (N296_4456), N296_5606.
* N-Formylderivatives => Formate. L-Formylkynurenine + H2O <=> Formate + L-Kynurenine (R01959, EC 3.5.1.9). Catalysed by arylformamidase: kynB (N296_2146).

[Modules complete in this genome]
* Glycine cleavage system (M00621)
